Organism: Homo sapiens
Category: Metabolite Pathway / Metabolic

## Description
A triglyceride (TG, triacylglycerol, TAG, or triacylglyceride) is an ester derived from glycerol and three fatty acids. Triglycerides are the main constituents of body fat in humans and other animals, as well as vegetable fat. They are also present in the blood to enable the bidirectional transference of adipose fat and blood glucose from the liver, and are a major component of human skin oils. (Wikipedia) De novo biosynthesis of triglycerides is also known as the phosphatidic acid pathway, and it is mainly associated with the liver and adipose tissue. All membrane-localized enzymes are coloured dark green in the image. First, dihydroxyacetone phosphate (or glycerone phosphate) from glycolysis is used by the cytosolic enzyme glycerol-3-phosphate dehydrogenase [NAD(+)] to synthesize sn-glycerol 3-phosphate. Second, the mitochondrial outer membrane enzyme glycerol-3-phosphate acyltransferase esterifies an acyl-group to the sn-1 position of sn-glycerol 3-phosphate to form 1-acyl-sn-glycerol 3-phosphate (lysophosphatidic acid or LPA). The next three steps are localized to the endoplasmic reticulum membrane. The enzyme 1-acyl-sn-glycerol-3-phosphate acyltransferase converts LPA into phosphatidic acid (1,2-diacyl-sn-glycerol 3-phosphate) by esterifying an acyl-group to the sn-2 position of the glycerol backbone. Next, magnesium-dependent phosphatidate phosphatase catalyzes the conversion of phosphatidic acid into diacylglycerol. Last, the enzyme diacylglycerol O-acyltransferase synthesizes triacylglycerol from diacylglycerol and a fatty acyl-CoA.

## Proteins
Glycerol-3-phosphate acyltransferase 1, mitochondrial (GPAM, Q9HCL2); Glycerol-3-phosphate dehydrogenase [NAD(+)], cytoplasmic (GPD1, P21695); 1-acyl-sn-glycerol-3-phosphate acyltransferase alpha (AGPAT1, Q99943); Diacylglycerol O-acyltransferase 1 (DGAT1, O75907); Phosphatidate phosphatase LPIN1 (LPIN1, Q14693)

## Metabolites
Coenzyme A; DG(18:1(11Z)/22:1(13Z)/0:0); Dihydroxyacetone phosphate; Erucoyl-CoA; Glycerol 3-phosphate; Hydrogen Ion; LPA(18:1(11Z)/0:0); NAD; NADH; PA(18:1(11Z)/22:1(13Z)); Phosphate; TG(18:1(11Z)/22:1(13Z)/18:3(9Z,12Z,15Z)); Water; alpha-Linolenoyl-CoA; cis-Vaccenoyl-CoA

## Reactions
1. NADH + Dihydroxyacetone phosphate + Hydrogen Ion => NAD + Glycerol 3-phosphate; catalyst: Glycerol-3-phosphate dehydrogenase [NAD(+)], cytoplasmic (GPD1)
2. Glycerol 3-phosphate + cis-Vaccenoyl-CoA => Coenzyme A + LPA(18:1(11Z)/0:0); catalyst: Glycerol-3-phosphate acyltransferase 1, mitochondrial (GPAM)
3. LPA(18:1(11Z)/0:0) + Erucoyl-CoA => Coenzyme A + PA(18:1(11Z)/22:1(13Z)); catalyst: 1-acyl-sn-glycerol-3-phosphate acyltransferase alpha (AGPAT1)
4. Water + PA(18:1(11Z)/22:1(13Z)) => DG(18:1(11Z)/22:1(13Z)/0:0) + Phosphate; catalyst: Phosphatidate phosphatase LPIN1 (LPIN1)
5. DG(18:1(11Z)/22:1(13Z)/0:0) + alpha-Linolenoyl-CoA => TG(18:1(11Z)/22:1(13Z)/18:3(9Z,12Z,15Z)) + Coenzyme A; catalyst: Diacylglycerol O-acyltransferase 1 (DGAT1)

## Linked pathways
Glycolysis via Dihydroxyacetone phosphate

## References
PMID 18238778, PMID 21873652, PMID 16214399, PMID 8944226, PMID 24549054, PMID 7772607, PMID 14702039, PMID 17974005

Pathway: De Novo Triacylglycerol Biosynthesis TG(18:1(11Z)/22:1(13Z)/18:3(9Z,12Z,15Z)) (SMP0021897, PW022772)